Reactions with no subsystem in an organism or community that the file does not name (part 1 of 2)
Subsystem of BPE_RA8 (Devlin-Moyer/macaw), a genome-scale metabolic model of an organism or community that the file does not name. It holds 318 reactions and 478 genes.

reaction | equation | compartment | EC | gene rule | PMID
TRANS-RXN-297: ferric coprogen ABC transporter | ATP + H2O -> ADP + H+ + phosphate | system | 3.6.3.34 | BP3082 or BP3339 | -
RXN0-6256: 2-hydroxyethyldisulfide reductase | 2-hydroxyethyldisulfide + 2 glutathione -> 2 2-mercaptoethanol + glutathione disulfide | system | - | BP1300 | -
RXN-14136: glycerophosphoserine phosphodiesterase | glycerophosphoserine + H2O -> sn-glycerol 3-phosphate + H+ + L-serine | system | 3.1.4.46 | BP1731 | 18083802
TRYPSYN-RXN: tryptophan synthase | (1S,2R)-1-C-(indol-3-yl)glycerol 3-phosphate + L-serine -> D-glyceraldehyde 3-phosphate + L-tryptophan + H2O | system | 4.2.1.20 | BP3589 or BP3590 | -
RXN0-5359: diguanylate cyclase | 2 GTP -> cyclic di-3',5'-guanylate + 2 diphosphate | system | 2.7.7.65 | BP1441 or BP1492 or BP2465 or BP3507 | -
RXN0-4181: phosphodiesterase, c-di-GMP-specific;c-di-GMP phosphodiesterase;cyclic di-GMP phosphodiesterase | cyclic di-3',5'-guanylate + H2O -> linear dimeric GMP + H+ | system | 3.1.4.52 | BP0338 | -
RXN-14054: 1-phenylpropane-1,2-dione reductase | 2-hydroxy-1-phenyl-1-propanone + NADP+ <-> 1-phenylpropane-1,2-dione + NADPH + H+ | system | 1.1.1.320 | BP1103 | -
RXN-14090: 3'CMP phosphatase;cytidine 3' nucleotidase;cytidine 3'-phosphate phosphohydrolase | cytidine-3'-monophosphate + H2O -> cytidine + phosphate | system | 3.1.3.6 | BP1719 | 15489502
TRANS-RXN0-283: transport of cobinamide | -> | several | - | BP3346 or BP3532 | -
RXN0-5234: allothreonine acetaldehyde-lyase (glycine-forming) | ALLO-THR -> acetaldehyde + glycine | system | - | BP2952 | -
RXN0-7068: 5-carboxymethylaminomethyluridine-tRNA synthase | an oxidized electron carrier + glycine + GTP + (-)CH2H4folate + H2O + a tRNA uridine34 -> DIHYDROFOLATE-GLU-N + A(H2) + GDP + 2 H+ + phosphate + 5-carbo-me-ami-me-ur-34-tRNALeu | system | - | BP0001 | -
RXN0-5063: isopentenyl-adenosine tRNA methylthiolase | 2-methylthio-N-dimethylallyladenosine37 in tRNA + A(H2) + 2 S-adenosyl-L-methionine + S-sulfanyl-[sulfur acceptor] -> S-adenosyl-L-homocysteine + an oxidized electron carrier + 5'-deoxyadenosine + 2-methylthio-N6-dimethylallyladenosine37 in tRNA + L-methionine + 2 H+ + Unsulfurated-Sulfur-Acceptors | system | 2.8.4.3 | BP1041 | -
RXN-12741: 3-oxo-23,24-bisnorchol-4-en-22-CoA 1-dehydrogenase | an oxidized electron carrier + 3-oxo-4-pregnene-20-carboxyl-CoA -> 3-oxo-23,24-bisnorchol-1,4-dien-22-yl-CoA + A(H2) | system | 1.3.99.4 | BP3500 or BP3504 | 21987574
RXN-14236: urocanate reductase | A(H2) + urocanate -> an oxidized electron carrier + 3-(1H-imidazol-4-yl)propanoate | system | 1.3.99.33 | BP2648 | 23078170
RXN-12690: cholest-4-en-3-one 1-dehydrogenase | an oxidized electron carrier + cholest-4-en-3-one -> cholest-dien-3-one + A(H2) | system | 1.3.99.4 | BP3500 or BP3504 | -
SELENOCYSTEINE-LYASE-RXN: selenocysteine lyase | A(H2) + L-selenocysteine -> an oxidized electron carrier + L-alanine + 2 H+ + selenide | system | 4.4.1.16 | BP1842 | -
RXN-14932: D-2-hydroxyglutarate dehydrogenase | an oxidized electron carrier + (R)-2-hydroxyglutarate -> 2-oxoglutarate + A(H2) | system | 1.1.99.39 | BP0208 or BP3139 | -
RXN0-984: N1-methyladenine demethylase | 2-oxoglutarate + N1-methyladenine + oxygen -> adenine + CO2 + formaldehyde + succinate | system | 1.14.11.33 | BP0340 | -
2.8.3.7-RXN: succinatemdashcitramalate CoA-transferase | (S)-citramalate + succinyl-CoA <-> (3S)-citramalyl-CoA + succinate | system | 2.8.3.22 | BP0438 | -
RXN-12353: DNA oxidative demethylase | 2-oxoglutarate + DNA-base-CH3 + oxygen -> CO2 + formaldehyde + Nucleobases-in-DNA + succinate | system | 1.14.11.33 | BP0340 | -
RXN0-985: N3-methylcytosine demethylase | 2-oxoglutarate + N3-methylcytosine + oxygen -> CO2 + cytosine + formaldehyde + H+ + succinate | system | 1.14.11.33 | BP0340 | -
RXN-16701: 2-oxoglutarate reductase ((S)-2-hydroxyglutarate-forming) | (S)-2-hydroxyglutarate + NAD+ <-> 2-oxoglutarate + NADH + H+ | system | 1.1.1.399 | BP0155 | -
RXN0-7090: protein-arginine oxygenase | 2-oxoglutarate + 50S-Ribosomal-subunit-protein-L16-Arg + oxygen -> (3R)-3-hydroxy-L-arginine residue + CO2 + succinate | system | 1.14.11.47 | BP1567 | -
2.6.1.57-RXN: aromatic-amino-acid transaminase | 2-oxoglutarate + Aromatic-Amino-Acids <-> Aromatic-Oxoacids + L-glutamate | system | 2.6.1.57 | BP2858 | -
RXN0-986: 1-ethyladenine demethylase | N1-ethyladenine + 2-oxoglutarate + oxygen -> acetaldehyde + adenine + CO2 + succinate | system | 1.14.11.33 | BP0340 | -
RXN0-6366: protein methylthiotransferase | A(H2) + Asp(-) + 2 S-adenosyl-L-methionine + S-sulfanyl-[sulfur acceptor] -> S-adenosyl-L-homocysteine + an oxidized electron carrier + 5'-deoxyadenosine + L-methionine + 2 H+ + 3-(methylsulfanyl)-L-aspartate residue + Unsulfurated-Sulfur-Acceptors | system | 2.8.4.4 | BP0545 | -
RXN0-6948: L-amino acid N-acyltransferase | acetyl-CoA + L-methionine -> CoA + Nalpha-acetyl-L-methionine + H+ | system | 2.3.1.1 | BP2495 | -
RXN-12587: S-sulfanyl-[cysteine desulfurase]:[acceptor protein cysteine] sulfurtransferase;[cysteine desulfurase]-S-sulfanylcysteine:[acceptor protein]-cysteine sulfurtransferase | C15812 + Unsulfurated-Sulfur-Acceptors <-> -Cys- + S-sulfanyl-[sulfur acceptor] | system | 2.8.1.7 | BP1799 | 12714048
RXN-12588: cysteine desulfurase;cysteine desulfurtrase;L-cysteine desulfurase | L-cysteine + Unsulfurated-Sulfur-Acceptors -> L-alanine + S-sulfanyl-[sulfur acceptor] | system | 2.8.1.7 | BP1799 or BP1842 | -
RXN0-2023: tRNA-specific 2-thiouridylase | ATP + A(H2) + TusE-S-sulfanylcysteine + a tRNA uridine34 -> AMP + an oxidized electron carrier + diphosphate + H+ + TusE-L-cysteine + a 2-thiouridine in tRNA | system | 2.8.1.13 | BP2893 | -
RXN-13328: gamma-aminobutyrate transaminase (glyoxylate dependent) | 4-aminobutanoate + glyoxylate <-> glycine + succinate semialdehyde | system | 2.6.1.96 | BP2218 | 12859897, 19264755, 19470656
RXN0-6563: 4-hydroxy-L-threonine aldolase | 4-hydroxy-L-threonine <-> glycine + glycolaldehyde | system | - | BP2407 | -
3-HYDROXYASPARTATE-ALDOLASE-RXN: D-erythro-3-hydroxyaspartate aldolase | (3S)-3-hydroxy-D-aspartate <-> glycine + glyoxylate | system | 4.1.3.41 | BP0453 | -
RXN-11768: D-threo-3-hydroxyaspartate aldolase | (3R)-3-hydroxy-D-aspartate <-> glycine + glyoxylate | system | 4.1.3.41 | BP0453 | -
GLYOXYLATE-REDUCTASE-NADP+-RXN: glyoxylate reductase | glyoxylate + NADPH + H+ -> glycolate + NADP+ | system | 1.1.1.79 | BP0283 or BP2304 | -
RXN0-7229: glycolate dehydrogenase | ETR-Quinones + glycolate -> ETR-Quinols + glyoxylate | system | 1.1.99.14 | BP2903 or BP2904 or BP2905 | -
RXN-17652: periplasmic protein-L-methionine-(S)-S-oxide reductase | ETR-Quinols + (2S)-2-amino-4-[(S)-methylsulfinyl]butanoic acid residue -> ETR-Quinones + Protein-L-methionine + H2O | system | - | BP0479 or BP0480 | -
RXN-11193: D-amino acid dehydrogenase;D-amino-acid:quinone oxidoreductase (deaminating) | D-Amino-Acids + ETR-Quinones + H2O -> 2-Oxo-carboxylates + ammonium + ETR-Quinols | system | 1.4.5.1 | BP1818 or BP2210 or BP3009 | -
RXN-13927: L-2-hydroxycarboxylate dehydrogenase (NAD+) | (S)-2-Hydroxyacid + NAD+ <-> 2-Oxo-carboxylates + NADH + H+ | system | 1.1.1.337 | BP2780 | -
RXN-17663: periplasmic protein-L-methionine-(R)-S-oxide reductase | ETR-Quinols + (2S)-2-amino-4-[(R)-methylsulfinyl]butanoic acid residue -> ETR-Quinones + Protein-L-methionine + H2O | system | - | BP0479 or BP0480 | -
RXN0-7227: (S)-2-hydroxybutanoate dehydrogenase | (S)-2-hydroxybutanoate + ETR-Quinones -> 2-oxobutanoate + ETR-Quinols | system | - | BP0484 | -
1.8.4.12-RXN: protein-methionine-S-oxide reductase | Ox-Thioredoxin + Protein-L-methionine + H2O <-> (2S)-2-amino-4-[(R)-methylsulfinyl]butanoic acid residue + Red-Thioredoxin | system | 1.8.4.12 | BP3564 | -
RXN-8668: protein-methionine-S-oxide reductase | (2S)-2-amino-4-[(S)-methylsulfinyl]butanoic acid residue + Red-Thioredoxin -> Ox-Thioredoxin + Protein-L-methionine + H2O | system | 1.8.4.11 | BP3041 | -
RXN0-6277: biotin sulfoxide reductase | d-biotin d-sulfoxide + Red-Thioredoxin <-> biotin + Ox-Thioredoxin + H2O | system | - | BP0675 | -
RXN0-7192: biotin-ATP ligase | ATP + biotin + H+ -> biotinyl-5'-adenylate + diphosphate | system | 6.3.4.15 | BP0098 | -
RXN0-5468: thiol peroxidase;peroxiredoxin;lipid hydroperoxide peroxidase | Alkyl-Hydro-Peroxides + Red-Thioredoxin -> Alcohols + Ox-Thioredoxin + H2O | system | 1.11.1.15 | BP2787 | 12033427
1.8.4.13-RXN: methionine sulfoxide reductase;methionine-S-sulfoxide reductase | L-methionine-(S)-S-oxide + Red-Thioredoxin -> L-methionine + Ox-Thioredoxin + H2O | system | 1.8.4.13 | BP3041 | -
1.8.4.14-RXN: methionine-(R)-sulfoxide reductase;methionine sulfoxide reductase | L-methionine-(R)-S-oxide + Red-Thioredoxin -> L-methionine + Ox-Thioredoxin + H2O | system | 1.8.4.14 | BP3564 or BP3686 | -
ABC-9-RXN: transport of ferric dicitrate | ATP + H2O -> ADP + H+ + phosphate | system | 3.6.3.34 | BP0343 or BP3340 | -
TRANS-RXN-42: Na+/K+:H+ antiporter ChaA;K+ : H+ antiporter;K+ : H+ antiporter KefC;K+ : H+ antiporter KefB | -> | several | - | BP2455 | -
TRANS-RXN-294: transport of 2-acyl-1-lysophosphatidylethanolamine | <-> | several | - | BP3557 | -
RXN-11601: 23S rRNA m5U1939 methyltransferase | 23S-rRNA-uracil-1939 + S-adenosyl-L-methionine -> 23S-rRNA 5-methyluridine + S-adenosyl-L-homocysteine + H+ | system | 2.1.1.190 | BP1725 | -
TRANS-RXN0-552: succinate transporter | -> | several | - | BP2049 or BP2143 | -
TRANS-RXN0-533: choline efflux transporter | -> | several | - | BP2476 | -
TRANS-RXN0-280: export of Cu+ | -> | several | - | BP0826 or BP0986 or BP3812 | -
TRANS-RXN0-258: transport of N-acetyl-beta-D-glucosamine(anhydrous)-N-acetylmuramate | -> | several | - | BP0050 | -
TRANS-RXN0-207: Cu+ exporting P-type ATPase | ATP + H2O -> ADP + H+ + phosphate | system | - | BP2860 | -
ABC-7-RXN: thiosulfate ABC transporter | ATP + H2O -> ADP + H+ + phosphate | system | 3.6.3.25 | BP0966 or BP0969 or BP3757 | -
TRANS-RXN-90: export of Ag+ | -> | several | - | BP0826 or BP0986 or BP3812 | -
ABC-26-RXN: transport of proline | ATP + H2O -> ADP + H+ + phosphate | system | - | BP2056 or BP2057 | -
4.3.1.16-RXN: L-threo-3-hydroxy aspartate dehydratase | (3S)-3-hydroxy-L-aspartate <-> ammonium + oxaloacetate | system | 4.3.1.16 | BP3420 | -
RXN-11767: D-threo-3-hydroxyaspartate ammonia-lyase | (3R)-3-hydroxy-D-aspartate <-> ammonium + oxaloacetate | system | 4.3.1.27 | BP0522 | -
TRANS-RXN-290: D-cystine ABC transporter | ATP + H2O -> ADP + H+ + phosphate | system | - | BP1182 or BP1362 or BP1363 or BP1364 or BP1509 or BP1510 or BP1533 or BP3829 | -
ATPASE-RXN: ATP triphosphatase;ATP phosphatase;ATPase | ATP + H2O -> ADP + H+ + phosphate | system | 3.6.1.15, 3.6.1.3 | BP3121 | -
TRANS-RXN0-511: L-methionine S-oxide transport | ATP + H2O -> ADP + H+ + phosphate | system | - | BP0100 or BP0385 or BP1108 or BP1292 or BP2816 or BP2817 or BP2818 or BP3434 | -
RXN0-5038: cAMP phosphodiesterase | cyclic-AMP + H2O -> AMP + H+ | system | 3.1.4.53 | BP3747 | -
RXN-13945: hydroperoxylinolenate reductase | 13(S)-HPOTE + NADPH + H+ -> (9Z,11E,13S,15Z)-13-hydroxyoctadeca-9,11,15- + NADP+ + H2O | system | - | BP1301 | 11418106
ABC-19-RXN: transport of molybdate | ATP + H2O -> ADP + H+ + phosphate | system | 3.6.3.29 | BP3093 or BP3094 | -
RXN-12458: tRNA m1G37 methyltransferase;tRNA (guanine37-N1)-methyltransferase | Guanine37-in-tRNA + S-adenosyl-L-methionine -> S-adenosyl-L-homocysteine + H+ + an N1-methylguanine37 in tRNA | system | 2.1.1.228 | BP1841 | -
RXN0-1701: transport of ferrichrome | -> | several | - | BP0736 or BP1138 or BP1962 or BP3346 or BP3532 | -
RXN0-279: cysteine sulfinate desulfinase | 3-sulfinoalanine + H2O -> L-alanine + H+ + sulfite | system | - | BP1842 | -
TRANS-RXN0-508: djenkolate ABC transporter | ATP + H2O -> ADP + H+ + phosphate | system | - | BP1182 or BP1362 or BP1363 or BP1364 or BP1509 or BP1510 or BP1533 or BP3829 | -
RXN-11860: tRNA (cytidine-2'-O)-ribose methyltransferase | Cytidine-34-tRNAs + S-adenosyl-L-methionine -> 2-O-Methylcytidine-34-tRNAs + S-adenosyl-L-homocysteine + H+ | system | 2.1.1.207 | BP0601 | -
TRANS-RXN0-201: citrate:succinate antiporter | -> | several | - | BP0380 | -
ABC-4-RXN: L-arginine transporter | ATP + H2O -> ADP + H+ + phosphate | system | 3.6.3.21 | BP1532 | -
RXN0-7115: tRNA threonylcarbamoyladenosine dehydratase | ATP + N6-L-threonylcarbamoyladenine37-tRNAs -> ADP + Cyclic-N6-threonylcarbamoyl-A37-tRNAs + H+ + phosphate | system | - | BP3248 | -
ABC-15-RXN: transport of L-isoleucine | ATP + H2O -> ADP + H+ + phosphate | system | - | BP0303 or BP0304 or BP0305 or BP0619 or BP0620 or BP0621 or BP1094 or BP1095 or BP1098 or BP1273 or BP1274 or BP1275 or BP1276 or BP1277 or BP1285 or BP1649 or BP1650 or BP1949 or BP1950 or BP1951 or BP2089 or BP2743 or BP2744 or BP2745 or BP2746 or BP3193 or BP3194 or BP3195 or BP3196 or BP3430 or BP3431 or BP3570 or BP3574 or BP3576 or BP3577 or BP3718 or BP3719 or BP3720 | -
TRANS-RXN-3: K+ transporter TrkH;K+ transporter TrkG | -> | several | - | BP0574 | -
3.6.1.41-RXN: diadenosine tetraphosphatase | 5',5'''-diadenosine tetraphosphate + H2O -> 2 ADP + 2 H+ | system | 3.6.1.41 | BP0324 | -
RXN-11839: tRNA pseudouridine55 synthase | a tRNA uridine55 -> a pseudouridine55 in tRNA | system | 5.4.99.25 | BP1249 | -
RXN0-1941: beta-keto ester reductase | ethyl-2-methylacetoacetate + NADPH + H+ -> ethyl-(2R)-methyl-(3S)-hydroxybutanoate + NADP+ | system | - | BP0900 | 11934293, 9811658, 10427017
RXN0-1682: transport of ferric enterobactin | -> | several | - | BP2901 or BP3346 or BP3532 | -
RXN0-11: transport of glutathione | ATP + H2O -> ADP + H+ + phosphate | system | - | BP0723 or BP0724 or BP0725 or BP1824 or BP1825 or BP1826 or BP1984 or BP2296 or BP2394 or BP2395 or BP2396 or BP2397 or BP2591 or BP2592 or BP2593 or BP2594 or BP2692 or BP3160 or BP3161 or BP3298 or BP3458 or BP3459 or BP3460 or BP3802 or BP3860 or BP3861 or BP3862 | -
TRANS-RXN0-576: transport of tellurite | -> | several | - | BP2478 | 19368559
RXN-11838: 23S rRNA pseudouridine955/2504/2580 synthase | 23S-rRNA-uridine955-2504-2580 -> 23S-rRNA-pseudouridine955-2504-2580 | system | 5.4.99.24 | BP0477 | -
LYSOPHOSPHOLIPASE-RXN: phospholipase B;Neuropathy Target Esterase;lysophospholipase | 1-Acyl-sn-glycero-3-phosphocholines + H2O -> Carboxylates + sn-glycero-3-phosphocholine + H+ | system | 3.1.1.5 | BP1733 | -
3.4.24.32-RXN: N-acetylmuramyl-L-alanine amidase;N-acetylmuramoyl-L-alanine amidase | Peptidoglycans + H2O -> ditrans,octacis-undecaprenyldiphospho-N-acetyl-(N-acetylglucosaminyl)muramate + CPD-17583 | system | 3.5.1.28, 3.4.24.32 | BP0246 | 6126517, 5777325, 809432, 803507
LTAA-RXN: L-allo-threonine aldolase | L-allo-threonine -> acetaldehyde + glycine | system | 4.1.2.48, 4.1.2.49 | BP2407 | -
TRANS-RXN0-226: transport of GlcNAc-1,6-anhMurNAc-L-Ala-gamma-D-Glu-DAP-D-Ala | -> | several | - | BP0050 | -
ABC-35-RXN: L-leucine transport;transport of L-leucine | ATP + H2O -> ADP + H+ + phosphate | system | - | BP0303 or BP0304 or BP0305 or BP0619 or BP0620 or BP0621 or BP1094 or BP1095 or BP1098 or BP1273 or BP1274 or BP1275 or BP1276 or BP1277 or BP1285 or BP1649 or BP1650 or BP1949 or BP1950 or BP1951 or BP2089 or BP2743 or BP2744 or BP2745 or BP2746 or BP2747 or BP3193 or BP3194 or BP3195 or BP3196 or BP3322 or BP3430 or BP3431 or BP3570 or BP3574 or BP3576 or BP3577 or BP3718 or BP3719 or BP3720 | -
RXN0-7007: tRNA m2A37 methyltransferase | 2 Reduced-2Fe-2S-Ferredoxins + 2 S-adenosyl-L-methionine + 16S -rRNA adenine -> S-adenosyl-L-homocysteine + 5'-deoxyadenosine + L-methionine + 2 Oxidized-2Fe-2S-Ferredoxins + 2-O-methyladenosine1067 in 23S rRNA | system | - | BP2201 | -
ABC-12-RXN: transport of L-glutamine | ATP + H2O -> ADP + H+ + phosphate | system | 3.6.3.21 | BP1479 or BP1508 or BP1573 or BP1574 or BP1575 or BP1852 or BP1855 or BP3565 or BP3832 | -
TRANS-RXN-298: ferrichrome ABC transporter | ATP + H2O -> ADP + H+ + phosphate | system | 3.6.3.34 | BP3082 or BP3339 | -
RXN-18119: UDP-Gal:alpha-D-GlcNAc-diphosphoundecaprenol alpha-1,3-galactosyltransferase | N-acetyl-alpha-D-glucosaminyldiphospho-ditrans,octacis-undecaprenol + UDP-alpha-D-galactose -> alpha-D-galactosyl-(1rarr3)-N-acetyl-alpha-D-glucosaminyl-diphospho-ditrans,octacis-undecaprenol + H+ + UDP | system | 2.4.1.343 | BP3671 | -
TRANS-RXN-2: K+ transporting ATPase | ATP + H2O -> ADP + H+ + phosphate | system | 3.6.3.12 | BP2480 or BP2481 or BP2482 | -
TRANS-RXN-143: K+ transporter Kup;K+ channel Kch | -> | several | - | BP3536 or BP3606 | -
TRANS-RXN0-573: transport of a glycerophosphodiester | ATP + H2O -> ADP + H+ + phosphate | system | - | BP0119 or BP0120 or BP0121 or BP0122 or BP1281 or BP1282 or BP1283 or BP1284 or BP1819 or BP2551 or BP2642 | -
PEPTIDYLPROLYL-ISOMERASE-RXN: peptidyl-prolyl cis-trans isomerase;peptidyl prolyl cis-trans isomerase | Peptidylproline (omega=180) <-> Peptidylproline (omega=0) | system | 5.2.1.8 | BP1774 or BP1906 or BP3330 | -
TRANS-RXN0-478: selenate  ABC transporter;selenate ABC transporter | ATP + H2O -> ADP + H+ + phosphate | system | - | BP0966 or BP0969 or BP3757 | -
ABC-32-RXN: thiamin(e) ABC transporter | ATP + H2O -> ADP + H+ + phosphate | system | - | BP2070 | -
RXN-15607: 11-deoxycorticosterone reductase | 11-deoxycorticosterone + NADH + H+ -> 4-pregnen-20,21-diol-3-one + NAD+ | system | - | BP0229 | -
RXN0-5510: RNA pyrophosphohydrolase | H2O + (5')ppp-mRNA -> diphosphate + H+ + a 5'-phospho-[mRNA] | system | - | BP3349 | -
TRANS-RXN-236: ATP-dependent lipid A-core flippase | ATP + H2O -> ADP + H+ + phosphate | system | - | BP0761 or BP0872 or BP0899 or BP2138 or BP2321 | -
TRANS-RXN0-623: fatty acyl-CoA synthetase (transporting);short chain acyl-CoA synthetase (transporting) | ATP + CoA + CPD66-39 -> AMP + diphosphate + Saturated-Fatty-Acyl-CoA | system | 6.2.1.3 | BP2811 | 10328825, 12966144, 12034706
RXN-14073: glycerophosphoglycerol phosphodiesterase | glycerophosphoglycerol + H2O -> glycerol + sn-glycerol 3-phosphate + H+ | system | 3.1.4.46 | BP1731 | 18083802
TRANS-RXN0-553: fumarate transporter | -> | several | - | BP2049 or BP2143 | -
TRANS-RXN0-281: acetoacetate transporter | -> | several | - | BP0218 or BP0404 or BP0430 | -
ABC-70-RXN: sulfate  ABC transporter;sulfate ABC transporter | ATP + H2O -> ADP + H+ + phosphate | system | 3.6.3.25 | BP0966 or BP0969 or BP3757 | -
NUCLEOSIDE-DIP-KIN-RXN: nucleoside diphosphate kinase;ribonucleoside-diphosphate kinase | ATP + Nucleoside-Diphosphates -> ADP + Nucleoside-Triphosphates | system | 2.7.4.6 | BP2202 | -
RXN-12561: beta-ketovaleryl-CoA thiolase | acetyl-CoA + propanoyl-CoA <-> CoA + beta-ketovaleryl-CoA | system | 2.3.1.9 | BP2059 | 21707101
RXN-12560: hydroxyvaleryl-CoA reductase | (R)-3-hydroxyvaleryl-CoA + NADP+ <-> beta-ketovaleryl-CoA + NADPH + H+ | system | 1.1.1.36 | BP1150 or BP1672 | 14004466
ABC-27-RXN: transport of phosphate | ATP + H2O -> ADP + H+ + phosphate | system | 3.6.3.27 | BP1068 or BP1069 or BP1070 or BP1071 | -
TRANS-RXN-40: transport of alpha-L-arabinopyranose | -> | several | - | BP0290 or BP0940 | -
RXN0-3: L-cysteine exporter | ATP + H2O -> ADP + H+ + phosphate | system | 3.6.3.21 | BP0262 or BP0263 | -
RXN-11598: 16S rRNA m3U1498 methyltransferase | 16S rRNA uracil + S-adenosyl-L-methionine -> 16S rRNA containing N3-methylated uridine + S-adenosyl-L-homocysteine + H+ | system | 2.1.1.193 | BP0998 | -
RXN0-7123: NADH:menaquinone oxidoreductase | Menaquinones + NADH + H+ -> MQH2 + NAD+ | system | - | BP3491 | -
RXN0-6491: dihydroorotate dehydrogenase | (S)-dihydroorotate + UQ -> orotate + UQH2 | system | 1.3.5.2 | BP3442 | -
1.5.5.1-RXN: electron transfer flavoprotein-ubiquinone oxidoreductase | ETF-Reduced + UQ <-> ETF-Oxidized + H+ + UQH2 | system | 1.5.5.1 | BP2403 | -
RXN-13449: short-chain acyl-CoA dehydrogenase | ETF-Oxidized + H+ + Saturated-Fatty-Acyl-CoA -> ETF-Reduced + trans-2,3-dehydroacyl-CoA | system | 1.3.8.1 | BP0310 or BP0625 or BP1445 or BP3191 | -
TRANS-RXN-291: diaminopimelate ABC transporter | ATP + H2O -> ADP + H+ + phosphate | system | - | BP1182 or BP1362 or BP1363 or BP1364 or BP1509 or BP1510 or BP1533 or BP3829 | -
RXN0-6554: dihydroorotate dehydrogenase (MQ) | (S)-dihydroorotate + Menaquinones -> MQH2 + orotate | system | 1.3.5.2 | BP3442 | -
RXN0-5141: 4-nitrobenzaldehyde reductase | 4-nitrobenzaldehyde + NADPH + H+ -> 4-nitrobenzyl alcohol + NADP+ | system | 1.1.1.91 | BP1609 | -
TRANS-RXN-122: transport of glutamate | -> | several | - | BP0402 | -
TRANS-RXN0-550: arsenate:H+ symporter | -> | several | - | BP1014 | -
RXN-17415: 3-oxo-chenodeoxycholate 3-dehydrogenase | isochenodeoxycholate + NADP+ <-> 7alpha-hydroxy-3-oxo-5beta-cholanate + NADPH + H+ | system | 1.1.1.393 | BP1581 | -
ABC-24-RXN: putrescine/spermidine ABC transporter | ATP + H2O -> ADP + H+ + phosphate | system | 3.6.3.31 | BP1929 | -
TRANS-RXN-289: D-cysteine ABC transporter | ATP + H2O -> ADP + H+ + phosphate | system | - | BP1182 or BP1362 or BP1363 or BP1364 or BP1509 or BP1510 or BP1533 or BP3829 | -
RXN0-1702: transport of ferric coprogen | -> | several | - | BP2463 or BP3346 or BP3532 | -
TRANS-RXN0-593: L-cystine ABC transporter | ATP + H2O -> ADP + H+ + phosphate | system | 3.6.3.21 | BP1182 or BP1362 or BP1363 or BP1364 or BP1509 or BP1510 or BP1533 or BP3829 | -
RXN0-5111: glycolate:cation symporter | -> | several | - | BP2478 | -
TRANS-RXN0-235: 2,3-diketo-L-gulonate:Na+ symporter | -> | several | - | BP0067 or BP0235 or BP1862 or BP1864 or BP1919 or BP1920 or BP2352 or BP2354 or BP2670 or BP2671 | -
3.4.11.18-RXN: methionine aminopeptidase | Protein-With-N-Terminal-Met + H2O -> L-methionine + H+ + C-terminal proteinogenic amino-acid residue | system | 3.4.11.18 | BP1418 | -
TRANS-RXN0-202: methionine transport | ATP + H2O -> ADP + H+ + phosphate | system | - | BP0100 or BP0385 or BP1108 or BP1292 or BP2816 or BP2817 or BP2818 or BP3434 | -
ABC-16-RXN: maltose ABC transporter | ATP + H2O -> ADP + H+ + phosphate | system | 3.6.3.19 | BP2832 | -
RXN0-1981: acetate:cation symporter | -> | several | - | BP2478 | -
TRANS-RXN-27: shikimate:H+ symporter | -> | several | - | BP2732 or BP3062 | -
RXN0-1684: transport of ferric citrate | -> | several | - | BP3346 or BP3532 | -
TRANS-RXN-242: homoserine:H+ antiport;homoserine exporter | -> | several | - | BP0171 or BP0568 or BP2597 | -
RXN0-7103: 2-hydroxycyclohepta-1,4,6-triene-1-carboxyl-CoA thioesterase | 2-hydroxycyclohepta-1,4,6-triene-1-carboxyl-CoA + H2O -> CoA + 2-hydroxycyclohepta-1,4,6-triene-1-carboxylate + H+ | system | - | BP2378 | -
RXN-11836: 23S rRNA pseudouridine2605 synthase | 23S-rRNA-uridine2605 -> 23S-rRNA-pseudouridine2605 | system | 5.4.99.22 | BP1244 | -
ABC-36-RXN: transport of L-valine | ATP + H2O -> ADP + H+ + phosphate | system | - | BP0303 or BP0304 or BP0305 or BP0619 or BP0620 or BP0621 or BP1094 or BP1095 or BP1098 or BP1273 or BP1274 or BP1275 or BP1276 or BP1277 or BP1285 or BP1649 or BP1650 or BP1949 or BP1950 or BP1951 or BP2089 or BP2743 or BP2744 or BP2745 or BP2746 or BP3193 or BP3194 or BP3195 or BP3196 or BP3430 or BP3431 or BP3570 or BP3574 or BP3576 or BP3577 or BP3718 or BP3719 or BP3720 | -
ABC-13-RXN: transport of L-glutamate | ATP + H2O -> ADP + H+ + phosphate | system | 3.6.3.21 | BP0054 or BP0055 or BP0056 or BP0057 or BP0765 or BP0767 or BP0768 or BP1181 or BP1183 or BP1534 or BP3828 | -
RXN0-1923: export of O-acetyl-L-serine;O-acetyl-L-serine exporter | -> | several | - | BP2026 | -
TRANS-RXN-265: L-cysteine ABC transporter | ATP + H2O -> ADP + H+ + phosphate | system | 3.6.3.21 | BP1182 or BP1362 or BP1363 or BP1364 or BP1509 or BP1510 or BP1533 or BP3829 | -
RXN0-6727: (S)-NADHX dehydratase | ADP + (S)-NADHX -> AMP + NADH + H+ + phosphate | system | 4.2.1.136 | BP3303 | 21994945
TRANS-RXN0-503: maltotriose ABC transporter | ATP + H2O -> ADP + H+ + phosphate | system | - | BP2832 | -
TRANS-RXN0-479: selenite ABC transporter;selenite  ABC transporter | ATP + H2O -> ADP + H+ + phosphate | system | - | BP0966 or BP0969 or BP3757 | -
TRANS-RXN0-286: lipid II flippase | -> | several | - | BP0378 or BP2771 or BP3024 | -
TRANS-RXN0-268: Transport of L-Ala-D-Glu-meso-A2pm | ATP + H2O -> ADP + H+ + phosphate | system | - | BP1985 or BP2295 or BP3858 or BP3859 | -
TRANS-RXN-99: choline:H+ symporter | -> | several | - | BP0804 or BP0831 | -
RXN-14126: adenosine 3'-phosphate phosphohydrolase;3'AMP phosphatase;adenosine 3' nucleotidase | adenosine 3'-monophosphate + H2O -> adenosine + phosphate | system | 3.1.3.6 | BP1719 | 15489502
TRANS-RXN-296: cobinamide ABC transporter | ATP + H2O -> ADP + H+ + phosphate | system | 3.6.3.33 | BP0344 or BP3596 | -
TRANS-RXN-280: tellurite:H+ symporter | -> | several | - | BP1014 | -
RXN0-1565: transport of cob(I)alamin | -> | several | - | BP3346 or BP3532 | -
TRANS-RXN-237: transport of lipopolysaccharide | -> | several | - | BP0325 or BP0697 or BP2420 | -
RXN-11698: prenyl protein-specific endoprotease | Farnesylated-CAAX-proteins + H2O -> PROTEIN-C-TERMINAL-S-ETC-CYSTEINE + H+ + C-terminal proteinogenic amino-acid residue | system | 3.4.24.84 | BP2688 | -
TRANS-RXN0-554: aspartate transport | -> | several | - | BP2049 or BP2143 | -
RXN0-5462: GTPase;GTPase, ribosome-stimulated;GTP triphosphatase;GTP phosphohydrolase;GTP phosphatase | GTP + H2O -> GDP + H+ + phosphate | system | 3.6.5.1, 3.6.5.2, 3.6.5.3, 3.6.5.4, 3.6.5.5, 3.6.5.6, 3.6.1.15 | BP0007 or BP0172 or BP1240 or BP1247 or BP1250 or BP2192 or BP2195 or BP2430 or BP2433 or BP2689 or BP3084 or BP3611 | -
TRANS-RXN-312: transport of L-phenylalanine;L-phenylalanine transport | ATP + H2O -> ADP + H+ + phosphate | system | 3.6.3.22 | BP0303 or BP0304 or BP0305 or BP0619 or BP0620 or BP0621 or BP1094 or BP1095 or BP1098 or BP1273 or BP1274 or BP1275 or BP1276 or BP1277 or BP1285 or BP1649 or BP1650 or BP1949 or BP1950 or BP1951 or BP2089 or BP2743 or BP2744 or BP2745 or BP2746 or BP2747 or BP3193 or BP3194 or BP3195 or BP3196 or BP3322 or BP3430 or BP3431 or BP3570 or BP3574 or BP3576 or BP3577 or BP3718 or BP3719 or BP3720 | -
RXN0-4522: methionine transport | ATP + H2O -> ADP + H+ + phosphate | system | - | BP0100 or BP0385 or BP1108 or BP1292 or BP2816 or BP2817 or BP2818 or BP3434 | -
ABC-8-RXN: Transport of a dipeptide | ATP + H2O -> ADP + H+ + phosphate | system | - | BP0284 or BP2293 or BP2294 or BP2691 or BP3237 or BP3803 or BP3804 | -
TRANS-RXN0-549: transport of poly-beta-1,6-N-acetyl-D-glucosamine | -> | several | - | BP1942 | -